Cardiolipin Biosynthesis CL(12:0/14:0/i-16:0/19:0) (SMP0264594)

Organism: Mus musculus
Category: Metabolite Pathway / Metabolic

Summary:
Cardiolipin (CL) is an important component of the inner mitochondrial membrane where it constitutes about 20% of the total lipid composition. It is essential for the optimal function of numerous enzymes that are involved in mitochondrial energy metabolism (Wikipedia). Cardiolipin biosynthesis occurs mainly in the mitochondria, but there also exists an alternative synthesis route for CDP-diacylglycerol that takes place in the endoplasmic reticulum. This second route may supplement this pathway. All membrane-localized enzymes are coloured dark green in the image. First, dihydroxyacetone phosphate (or glycerone phosphate) from glycolysis is used by the cytosolic enzyme glycerol-3-phosphate dehydrogenase [NAD(+)] to synthesize sn-glycerol 3-phosphate. Second, the mitochondrial outer membrane enzyme glycerol-3-phosphate acyltransferase esterifies an acyl-group to the sn-1 position of sn-glycerol 3-phosphate to form 1-acyl-sn-glycerol 3-phosphate (lysophosphatidic acid or LPA). Third, the enzyme 1-acyl-sn-glycerol-3-phosphate acyltransferase converts LPA into phosphatidic acid (PA or 1,2-diacyl-sn-glycerol 3-phosphate) by esterifying an acyl-group to the sn-2 position of the glycerol backbone. PA is then transferred to the inner mitochondrial membrane to continue cardiolipin synthesis. Fourth, magnesium-dependent phosphatidate cytidylyltransferase catalyzes the conversion of PA into CDP-diacylglycerol. Fifth, CDP-diacylglycerol--glycerol-3-phosphate 3-phosphatidyltransferase synthesizes phosphatidylglycerophosphate (PGP). Sixth, phosphatidylglycerophosphatase and protein-tyrosine phosphatase dephosphorylates PGP to form phosphatidylglycerol (PG). Last, cardiolipin synthase catalyzes the synthesis of cardiolipin by transferring a phosphatidyl group from a second CDP-diacylglycerol to PG. It requires a divalent metal cation cofactor.

References:
PMID 3027100, PMID 3755721, PMID 3015943, PMID 1721057, PMID 16682971, PMID 16141072